Starch and sucrose metabolism in Staphylococcus aureus subsp aureus CIG1150
Subsystem of AGORA2 Staphylococcus aureus subsp aureus CIG1150, a genome-scale metabolic model of Staphylococcus aureus subsp aureus CIG1150, version 2.01. It holds 5 reactions and 3 genes.

1. beta-fructofuranosidase (FFSD), EC 3.2.1.26
   Water + Sucrose 6-phosphate -> D-Fructose + D-Glucose 6-phosphate  (cytosol)

2. Alpha-Glucosidase (MALT), EC 3.2.1.20
   Water + Maltose -> 2 D-glucose  (cytosol)
   Genes: DH49_RS14230

3. maltose-6-phosphate hydrolase (MALT6PH), EC 3.2.1.122
   Water + Maltose 6-phosphate -> D-Glucose 6-phosphate + D-glucose  (cytosol)

4. maltose O-acetyltransferase (MALTATr), EC 2.3.1.79
   Acetyl-CoA + Maltose <-> Acetyl-maltose + Coenzyme A  (cytosol)
   Genes: DH49_RS06375

5. trehalose-6-phosphate hydrolase (TRE6PH), EC 3.2.1.93
   Water + alpha,alpha-Trehalose 6-phosphate -> D-Glucose 6-phosphate + D-glucose  (cytosol)
   Genes: DH49_RS09295